Transport, Inner Membrane in Turicibacter sanguinis 2789STDY5834851
Subsystem of EMBL GEMs Turicibacter sanguinis 2789STDY5834851, a genome-scale metabolic model of Turicibacter sanguinis 2789STDY5834851. It holds 60 reactions and 17 genes.
The model file names no subsystems; reactions are grouped by the subsystem or pathway that their identifiers have in BiGG, VMH, KEGG or MetaCyc, so a group may be only a fragment of its pathway.

1. 1,2 diacylglycerol transport via flipping (periplasm to cytoplasm, n-C12:0) (12DGR120tipp)
   1,2-Diacyl-sn-glycerol (didodecanoyl, n-C12:0) [periplasm] -> 1,2-Diacyl-sn-glycerol (didodecanoyl, n-C12:0) [cytosol]

2. 1,2 diacylglycerol transport via flipping (periplasm to cytoplasm, n-C14:0) (12DGR140tipp)
   1,2-Diacyl-sn-glycerol (ditetradecanoyl, n-C14:0) [periplasm] -> 1,2-Diacyl-sn-glycerol (ditetradecanoyl, n-C14:0) [cytosol]

3. 1,2 diacylglycerol transport via flipping (periplasm to cytoplasm, n-C16:1) (12DGR161tipp)
   1,2-Diacyl-sn-glycerol (dihexadec-9-enoyl, n-C16:1) [periplasm] -> 1,2-Diacyl-sn-glycerol (dihexadec-9-enoyl, n-C16:1) [cytosol]

4. 1,2 diacylglycerol transport via flipping (periplasm to cytoplasm, n-C18:1) (12DGR181tipp)
   1,2-Diacyl-sn-glycerol (dioctadec-11-enoyl, n-C18:1) [periplasm] -> 1,2-Diacyl-sn-glycerol (dioctadec-11-enoyl, n-C18:1) [cytosol]

5. 2-Acyl-sn-glycero-3-phosphatidate (n-C14:1) transporter via facilitated diffusion (periplasm) (2AGPA141tipp)
   2-tetradec-7-enoyl-sn-glycerol 3-phosphate [periplasm] -> 2-tetradec-7-enoyl-sn-glycerol 3-phosphate [cytosol]

6. 2-Acyl-sn-glycero-3-phosphatidate (n-C18:1) transporter via facilitated diffusion (periplasm) (2AGPA181tipp)
   2-octadec-11-enoyl-sn-glycerol 3-phosphate [periplasm] -> 2-octadec-11-enoyl-sn-glycerol 3-phosphate [cytosol]

7. 2-Acyl-sn-glycero-3-phosphoethanolamine (n-C12:0) transporter via facilitated diffusion (periplasm) (2AGPE120tipp)
   2-Acyl-sn-glycero-3-phosphoethanolamine (n-C12:0) [periplasm] -> 2-Acyl-sn-glycero-3-phosphoethanolamine (n-C12:0) [cytosol]

8. 2-Acyl-sn-glycero-3-phosphoethanolamine (n-C14:0) transporter via facilitated diffusion (periplasm) (2AGPE140tipp)
   2-Acyl-sn-glycero-3-phosphoethanolamine (n-C14:0) [periplasm] -> 2-Acyl-sn-glycero-3-phosphoethanolamine (n-C14:0) [cytosol]

9. 2-Acyl-sn-glycero-3-phosphoethanolamine (n-C14:1) transporter via facilitated diffusion (periplasm) (2AGPE141tipp)
   2-Acyl-sn-glycero-3-phosphoethanolamine (n-C14:1) [periplasm] -> 2-Acyl-sn-glycero-3-phosphoethanolamine (n-C14:1) [cytosol]

10. 2-Acyl-sn-glycero-3-phosphoethanolamine (n-C16:1) transporter via facilitated diffusion (periplasm) (2AGPE161tipp)
   2-Acyl-sn-glycero-3-phosphoethanolamine (n-C16:1) [periplasm] -> 2-Acyl-sn-glycero-3-phosphoethanolamine (n-C16:1) [cytosol]

11. 2-Acyl-sn-glycero-3-phosphoethanolamine (n-C18:0) transporter via facilitated diffusion (periplasm) (2AGPE180tipp)
   2-Acyl-sn-glycero-3-phosphoethanolamine (n-C18:0) [periplasm] -> 2-Acyl-sn-glycero-3-phosphoethanolamine (n-C18:0) [cytosol]

12. 2-Acyl-sn-glycero-3-phosphoethanolamine (n-C18:1) transporter via facilitated diffusion (periplasm) (2AGPE181tipp)
   2-Acyl-sn-glycero-3-phosphoethanolamine (n-C18:1) [periplasm] -> 2-Acyl-sn-glycero-3-phosphoethanolamine (n-C18:1) [cytosol]

13. 4-hydroxybenzoaldehyde transport in via proton symport  (periplasm) (4HBALDt2pp)
   H+ [periplasm] + 4-Hydroxybenzaldehyde [periplasm] -> H+ [cytosol] + 4-Hydroxybenzaldehyde [cytosol]

14. 4 hydroxyphenylacetate transport in via proton symport periplasm (4HOXPACt2pp)
   H+ [periplasm] + 4-Hydroxyphenylacetate [periplasm] -> H+ [cytosol] + 4-Hydroxyphenylacetate [cytosol]
   Genes: WP_055243367.1 or WP_055274965.1

15. Butanol transport via proton symport (periplasm) (BTOHt2rpp)
   H+ [periplasm] + Butanol [periplasm] <-> H+ [cytosol] + Butanol [cytosol]

16. Benzaldehyde transport in via proton symport (periplasm) (BZALt2pp)
   H+ [periplasm] + Benzaldehyde [periplasm] -> H+ [cytosol] + Benzaldehyde [cytosol]

17. Cellobiose transport via PEPPyr PTS (CELBpts)
   Phosphoenolpyruvate [cytosol] + Cellobiose [extracellular space] -> Pyruvate [cytosol] + 6pgg c [cytosol]
   Genes: WP_055243837.1 and WP_055275831.1 and WP_055276445.1

18. Copper transport via ABC system (periplasm) (CUabcpp), EC 3.6.3.4
   ATP [cytosol] + H2O [cytosol] + Cu2+ [periplasm] -> ADP [cytosol] + Cu2+ [cytosol] + H+ [cytosol] + Phosphate [cytosol]
   Genes: WP_055275072.1 and WP_055275074.1 and WP_055275075.1

19. D-arabinose transport via proton antiport (periplasm) (DARBt3ipp)
   H+ [periplasm] + D Arabinose [cytosol] -> H+ [cytosol] + D Arabinose [periplasm]
   Genes: WP_055244710.1

20. D-serine transport in via proton symport (periplasm) (DSERt2pp)
   H+ [periplasm] + D-Serine [periplasm] -> H+ [cytosol] + D-Serine [cytosol]

21. Formaldehyde transport via diffusion (periplasm) (FALDtpp)
   Formaldehyde [periplasm] <-> Formaldehyde [cytosol]
   Genes: none (spontaneous)

22. Iron (III) transport via ABC system (GTP) (periplasm) (FE3Gabcpp)
   GTP [cytosol] + H2O [cytosol] + Fe3+ [periplasm] -> Fe3+ [cytosol] + GDP [cytosol] + H+ [cytosol] + Phosphate [cytosol]
   Genes: WP_055276333.1

23. D-fructuronate transport via proton symport, reversible (periplasm) (FRUURt2rpp)
   D-Fructuronate [periplasm] + H+ [periplasm] <-> D-Fructuronate [cytosol] + H+ [cytosol]

24. D-glucuronate transport via proton symport, reversible (periplasm) (GLCURt2rpp)
   D-Glucuronate [periplasm] + H+ [periplasm] <-> D-Glucuronate [cytosol] + H+ [cytosol]

25. L-glutamate transport via proton symport, reversible (periplasm) (GLUt2rpp)
   L-Glutamate [periplasm] + H+ [periplasm] <-> L-Glutamate [cytosol] + H+ [cytosol]

26. Na+/glutamate symport (periplasm) (GLUt4pp)
   L-Glutamate [periplasm] + Sodium [periplasm] -> L-Glutamate [cytosol] + Sodium [cytosol]
   Genes: WP_082411229.1

27. Glycerol transport via channel (periplasm) (GLYCtpp)
   Glycerol [cytosol] <-> Glycerol [periplasm]
   Genes: none (spontaneous)

28. H2O transport via diffusion (periplasm) (H2Otpp)
   H2O [periplasm] <-> H2O [cytosol]
   Genes: none (spontaneous)

29. L-isoleucine reversible transport via proton symport (periplasm) (ILEt2rpp)
   H+ [periplasm] + L-Isoleucine [periplasm] <-> H+ [cytosol] + L-Isoleucine [cytosol]
   Genes: WP_055276589.1

30. L-alanyl-L-glutamate transport in via proton symport (periplasm) (LALALGLUtpp)
   L-alanine-L-glutamate [periplasm] + H+ [periplasm] -> L-alanine-L-glutamate [cytosol] + H+ [cytosol]

31. L-leucine reversible transport via proton symport (periplasm) (LEUt2rpp)
   H+ [periplasm] + L-Leucine [periplasm] <-> H+ [cytosol] + L-Leucine [cytosol]
   Genes: WP_055276589.1

32. Melibiose transport in via symport (periplasm) (MELIBt2pp)
   H+ [periplasm] + Melibiose [periplasm] -> H+ [cytosol] + Melibiose [cytosol]
   Genes: WP_055276940.1

33. Phosphatidate transport via ABC system (n-C12:0, periplasm) (PA120abcpp)
   ATP [cytosol] + H2O [cytosol] + 1,2-didodecanoyl-sn-glycerol 3-phosphate [cytosol] -> ADP [cytosol] + H+ [cytosol] + Phosphate [cytosol] + 1,2-didodecanoyl-sn-glycerol 3-phosphate [periplasm]
   Genes: WP_055276283.1 or WP_055277039.1

34. Phosphatidate transport via ABC system (n-C14:0, periplasm) (PA140abcpp)
   ATP [cytosol] + H2O [cytosol] + 1,2-ditetradecanoyl-sn-glycerol 3-phosphate [cytosol] -> ADP [cytosol] + H+ [cytosol] + Phosphate [cytosol] + 1,2-ditetradecanoyl-sn-glycerol 3-phosphate [periplasm]
   Genes: WP_055276283.1 or WP_055277039.1

35. Phosphatidate transport via ABC system (n-C14:1, periplasm) (PA141abcpp)
   ATP [cytosol] + H2O [cytosol] + 1,2-ditetradec-7-enoyl-sn-glycerol 3-phosphate [cytosol] -> ADP [cytosol] + H+ [cytosol] + Phosphate [cytosol] + 1,2-ditetradec-7-enoyl-sn-glycerol 3-phosphate [periplasm]
   Genes: WP_055276283.1 or WP_055277039.1

36. Phosphatidate transport via ABC system (n-C18:1, periplasm) (PA181abcpp)
   ATP [cytosol] + H2O [cytosol] + 1,2-dioctadec-11-enoyl-sn-glycerol 3-phosphate [cytosol] -> ADP [cytosol] + H+ [cytosol] + Phosphate [cytosol] + 1,2-dioctadec-11-enoyl-sn-glycerol 3-phosphate [periplasm]
   Genes: WP_055276283.1 or WP_055277039.1

37. Phosphatidylethanolamine transport via ABC system (n-C12:0, periplasm) (PE120abcpp)
   ATP [cytosol] + H2O [cytosol] + Phosphatidylethanolamine (didodecanoyl, n-C12:0) [cytosol] -> ADP [cytosol] + H+ [cytosol] + Phosphate [cytosol] + Phosphatidylethanolamine (didodecanoyl, n-C12:0) [periplasm]
   Genes: WP_055276283.1 or WP_055277039.1

38. Phosphatidylethanolamine transport via ABC system (n-C14:0, periplasm) (PE140abcpp)
   ATP [cytosol] + H2O [cytosol] + Phosphatidylethanolamine (ditetradecanoyl, n-C14:0) [cytosol] -> ADP [cytosol] + H+ [cytosol] + Phosphate [cytosol] + Phosphatidylethanolamine (ditetradecanoyl, n-C14:0) [periplasm]
   Genes: WP_055276283.1 or WP_055277039.1

39. Phosphatidylethanolamine transport via ABC system (n-C14:1, periplasm) (PE141abcpp)
   ATP [cytosol] + H2O [cytosol] + Phosphatidylethanolamine (ditetradec-7-enoyl, n-C14:1) [cytosol] -> ADP [cytosol] + H+ [cytosol] + Phosphate [cytosol] + Phosphatidylethanolamine (ditetradec-7-enoyl, n-C14:1) [periplasm]
   Genes: WP_055276283.1 or WP_055277039.1

40. Phosphatidylethanolamine transport via ABC system (n-C16:1, periplasm) (PE161abcpp)
   ATP [cytosol] + H2O [cytosol] + Phosphatidylethanolamine (dihexadec-9enoyl, n-C16:1) [cytosol] -> ADP [cytosol] + H+ [cytosol] + Phosphate [cytosol] + Phosphatidylethanolamine (dihexadec-9enoyl, n-C16:1) [periplasm]
   Genes: WP_055276283.1 or WP_055277039.1

41. Phosphatidylethanolamine transport via ABC system (n-C18:0, periplasm) (PE180abcpp)
   ATP [cytosol] + H2O [cytosol] + Phosphatidylethanolamine (dioctadecanoyl, n-C18:0) [cytosol] -> ADP [cytosol] + H+ [cytosol] + Phosphate [cytosol] + Phosphatidylethanolamine (dioctadecanoyl, n-C18:0) [periplasm]
   Genes: WP_055276283.1 or WP_055277039.1

42. Phosphatidylethanolamine transport via ABC system (n-C18:1, periplasm) (PE181abcpp)
   ATP [cytosol] + H2O [cytosol] + Phosphatidylethanolamine (dioctadec-11-enoyl, n-C18:1) [cytosol] -> ADP [cytosol] + H+ [cytosol] + Phosphate [cytosol] + Phosphatidylethanolamine (dioctadec-11-enoyl, n-C18:1) [periplasm]
   Genes: WP_055276283.1 or WP_055277039.1

43. Phosphatidylglycerol transport via ABC system (n-C12:0, periplasm) (PG120abcpp)
   ATP [cytosol] + H2O [cytosol] + Phosphatidylglycerol (didodecanoyl, n-C12:0) [cytosol] -> ADP [cytosol] + H+ [cytosol] + Phosphate [cytosol] + Phosphatidylglycerol (didodecanoyl, n-C12:0) [periplasm]
   Genes: WP_055276283.1 or WP_055277039.1

44. Phosphatidylglycerol transport via ABC system (n-C14:0, periplasm) (PG140abcpp)
   ATP [cytosol] + H2O [cytosol] + Phosphatidylglycerol (ditetradecanoyl, n-C14:0) [cytosol] -> ADP [cytosol] + H+ [cytosol] + Phosphate [cytosol] + Phosphatidylglycerol (ditetradecanoyl, n-C14:0) [periplasm]
   Genes: WP_055276283.1 or WP_055277039.1

45. Phosphatidylglycerol transport via ABC system (n-C16:0, periplasm) (PG160abcpp)
   ATP [cytosol] + H2O [cytosol] + Phosphatidylglycerol (dihexadecanoyl, n-C16:0) [cytosol] -> ADP [cytosol] + H+ [cytosol] + Phosphate [cytosol] + Phosphatidylglycerol (dihexadecanoyl, n-C16:0) [periplasm]
   Genes: WP_055276283.1 or WP_055277039.1

46. Phosphatidylglycerol transport via ABC system (n-C16:1, periplasm) (PG161abcpp)
   ATP [cytosol] + H2O [cytosol] + Phosphatidylglycerol (dihexadec-9-enoyl, n-C16:1) [cytosol] -> ADP [cytosol] + H+ [cytosol] + Phosphate [cytosol] + Phosphatidylglycerol (dihexadec-9-enoyl, n-C16:1) [periplasm]
   Genes: WP_055276283.1 or WP_055277039.1

47. Phosphatidylglycerol transport via ABC system (n-C18:0, periplasm) (PG180abcpp)
   ATP [cytosol] + H2O [cytosol] + Phosphatidylglycerol (dioctadecanoyl, n-C18:0) [cytosol] -> ADP [cytosol] + H+ [cytosol] + Phosphate [cytosol] + Phosphatidylglycerol (dioctadecanoyl, n-C18:0) [periplasm]
   Genes: WP_055276283.1 or WP_055277039.1

48. Phosphatidylglycerol transport via ABC system (n-C18:1, periplasm) (PG181abcpp)
   ATP [cytosol] + H2O [cytosol] + Phosphatidylglycerol (dioctadec-11-enoyl, n-C18:1) [cytosol] -> ADP [cytosol] + H+ [cytosol] + Phosphate [cytosol] + Phosphatidylglycerol (dioctadec-11-enoyl, n-C18:1) [periplasm]
   Genes: WP_055276283.1 or WP_055277039.1

49. Phosphatidylglycerophosphate transport via ABC system (n-C12:0, periplasm) (PGP120abcpp)
   ATP [cytosol] + H2O [cytosol] + Phosphatidylglycerophosphate (didodecanoyl, n-C12:0) [cytosol] -> ADP [cytosol] + H+ [cytosol] + Phosphate [cytosol] + Phosphatidylglycerophosphate (didodecanoyl, n-C12:0) [periplasm]
   Genes: WP_055276283.1 or WP_055277039.1

50. Phosphatidylglycerophosphate transport via ABC system (n-C14:0, periplasm) (PGP140abcpp)
   ATP [cytosol] + H2O [cytosol] + Phosphatidylglycerophosphate (ditetradecanoyl, n-C14:0) [cytosol] -> ADP [cytosol] + H+ [cytosol] + Phosphate [cytosol] + Phosphatidylglycerophosphate (ditetradecanoyl, n-C14:0) [periplasm]
   Genes: WP_055276283.1 or WP_055277039.1

51. Phosphatidylglycerophosphate transport via ABC system (n-C18:1, periplasm) (PGP181abcpp)
   ATP [cytosol] + H2O [cytosol] + Phosphatidylglycerophosphate (dioctadec-11-enoyl, n-C18:1) [cytosol] -> ADP [cytosol] + H+ [cytosol] + Phosphate [cytosol] + Phosphatidylglycerophosphate (dioctadec-11-enoyl, n-C18:1) [periplasm]
   Genes: WP_055276283.1 or WP_055277039.1

52. Phosphate transport in via three Na+ symporter (periplasm) (PIt7ipp)
   3 Sodium [periplasm] + Phosphate [periplasm] -> 3 Sodium [cytosol] + Phosphate [cytosol]

53. L-Prolinylglycine (Pro-Gly) transport via ABC system (periplasm) (PROGLYabcpp)
   ATP [cytosol] + H2O [cytosol] + L-Prolinylglycine [periplasm] -> ADP [cytosol] + H+ [cytosol] + Phosphate [cytosol] + L-Prolinylglycine [cytosol]

54. Putrescine transport via ABC system (periplasm) (PTRCabcpp), EC 3.6.3.31
   ATP [cytosol] + H2O [cytosol] + Putrescine [periplasm] -> ADP [cytosol] + H+ [cytosol] + Phosphate [cytosol] + Putrescine [cytosol]
   Genes: WP_055242682.1

55. L-serine reversible transport via proton symport (periplasm) (SERt2rpp)
   H+ [periplasm] + L-Serine [periplasm] <-> H+ [cytosol] + L-Serine [cytosol]

56. L-serine via sodium symport (periplasm) (SERt4pp)
   Sodium [periplasm] + L-Serine [periplasm] -> Sodium [cytosol] + L-Serine [cytosol]
   Genes: WP_055274903.1

57. L-threonine reversible transport via proton symport (periplasm) (THRt2rpp)
   H+ [periplasm] + L-Threonine [periplasm] <-> H+ [cytosol] + L-Threonine [cytosol]

58. L-threonine  via sodium symport (periplasm) (THRt4pp)
   Sodium [periplasm] + L-Threonine [periplasm] -> Sodium [cytosol] + L-Threonine [cytosol]
   Genes: WP_055274903.1

59. L-valine transport via ABC system (periplasm) (VALabcpp)
   ATP [cytosol] + H2O [cytosol] + L-Valine [periplasm] -> ADP [cytosol] + H+ [cytosol] + Phosphate [cytosol] + L-Valine [cytosol]

60. L-valine reversible transport via proton symport (periplasm) (VALt2rpp)
   H+ [periplasm] + L-Valine [periplasm] <-> H+ [cytosol] + L-Valine [cytosol]
   Genes: WP_055276589.1